One subsystem of Path2Models BMID000000142201, a genome-scale metabolic model of Thioflavicoccus mobilis 8321: 1 reaction and 4 genes.
The model assigns no subsystems; reactions are grouped by the KEGG pathway of their KEGG reaction, so a group may be only a fragment of its pathway. Arrows are two-way because the pipeline did not curate directions.

1. sedoheptulose-7-phosphate:D-glyceraldehyde-3-phosphate glycolaldehydetransferase, EC 2.2.1.-, 2.2.1.1
   sedoheptulose 7-phosphate(2-) + 1-deoxy-1-imino-D-erythrose 4-phosphate <=> 3-amino-3-deoxy-D-fructose 6-phosphate + D-ribose 5-phosphate  (intracellular)
   Genes: Thimo_0768 or Thimo_0769 or Thimo_1547 or Thimo_2176

Genes: Thimo_0768, Thimo_0769, Thimo_1547, Thimo_2176

Subsystem: Biosynthesis of ansamycins